Oxidative phosphorylation in Yarrowia lipolytica CLIB122
Subsystem of blankName (SysBioChalmers/Yarrowia_Multifactor), a genome-scale metabolic model of Yarrowia lipolytica CLIB122. It holds 13 reactions and 41 genes.

reaction | equation | compartment | EC | gene rule | PMID
inorganic diphosphatase | diphosphate + H2O -> H+_p+1 + 2 phosphate | cytoplasm | - | YALI0C11803g | -
ATP synthase | 4 H+_p+1 [cytoplasm] + ADP [mitochondrion] + phosphate [mitochondrion] -> H2O [mitochondrion] + 3 H+_p+1 [mitochondrion] + ATP [mitochondrion] | several | - | NP_075432 and NP_075433 and NP_075437 and YALI0F03179g and YALI0F02893g and YALI0D22022g and YALI0D12584g and YALI0D11814g and YALI0B06831g and YALI0F04774g and YALI0B03982g and YALI0D17490g and YALI0F20306g and YALI0E32164g | -
ferrocytochrome-c:oxygen oxidoreductase | 2 H+_p+1 [mitochondrion] + 4 ferrocytochrome c [mitochondrion] + oxygen [mitochondrion] -> 2 H+_p+1 [cytoplasm] + 4 ferricytochrome c [mitochondrion] + 2 H2O [mitochondrion] | several | - | YALI0D18568g and NP_075438 and NP_075434 and YALI0F04114g and YALI0E19723g and YALI0F03201g and YALI0E10144g and YALI0E16709g and YALI0F04103g and YALI0E12628g and YALI0D09273g and YALI0F03567g | -
ATP synthase | 4 H+_p+1 [cytoplasm] + ADP [mitochondrion] + phosphate [mitochondrion] -> H2O [mitochondrion] + 3 H+_p+1 [mitochondrion] + ATP [mitochondrion] | several | - | YALI0B21527g | -
ferrocytochrome-c:oxygen oxidoreductase | 2 ferricytochrome c [mitochondrion] + 1.5 H+_p+1 [mitochondrion] + ubiquinol-6 [mitochondrion] -> 1.5 H+_p+1 [cytoplasm] + 2 ferrocytochrome c [mitochondrion] + ubiquinone-6 [mitochondrion] | several | - | NP_075443 and YALI0A14806g and YALI0E34037g and YALI0A02915g and YALI0F24673g and YALI0B01540g and YALI0C12210g and YALI0F01771g and YALI0A17468g and YALI0F08613g and YALI0D09273g | -
NADH dehydrogenase, cytosolic/mitochondrial | H+_p+1 [cytoplasm] + NADH [cytoplasm] + ubiquinone-6 [mitochondrion] -> NAD [cytoplasm] + ubiquinol-6 [mitochondrion] | several | - | YALI0F25135g | -
ferrocytochrome-c:hydrogen-peroxide oxidoreductase | 2 ferrocytochrome c + hydrogen peroxide -> 2 ferricytochrome c + 2 H2O | mitochondrion | - | YALI0D09273g and YALI0F20504g | -
NADH:ubiquinone oxidoreductase | H+_p+1 + NADH + ubiquinone-6 -> NAD + ubiquinol-6 | mitochondrion | - | YALI0F25135g | - Closed in the default model.
NADH dehydrogenase (complex I) | 5 H+_p+1 [mitochondrion] + NADH [mitochondrion] + ubiquinone-6 [mitochondrion] -> 4 H+_p+1 [cytoplasm] + NAD [mitochondrion] + ubiquinol-6 [mitochondrion] | several | - | - | -
inorganic diphosphatase | diphosphate + H2O -> H+_p+1 + 2 phosphate | cytoplasm | - | YALI0F13541g | -
inorganic diphosphatase | diphosphate + H2O -> H+_p+1 + 2 phosphate | mitochondrion | - | YALI0C11803g | -
inorganic diphosphatase | diphosphate + H2O -> H+_p+1 + 2 phosphate | mitochondrion | - | YALI0F13541g | -
FAD:ubiquinone oxidoreductase | ubiquinone-6 + FADH2 -> ubiquinol-6 + FAD | mitochondrion | - | - | -

Genes: NP_075432, NP_075433, NP_075437, YALI0F03179g, YALI0F02893g, YALI0D22022g, YALI0D12584g, YALI0D11814g, YALI0B06831g, YALI0F04774g, YALI0B03982g, YALI0D17490g, YALI0F20306g, YALI0E32164g, YALI0B21527g, YALI0D09273g, YALI0F20504g, YALI0D18568g, NP_075438, NP_075434, YALI0F04114g, YALI0E19723g, YALI0F03201g, YALI0E10144g, YALI0E16709g, YALI0F04103g, YALI0E12628g, YALI0F03567g, NP_075443, YALI0A14806g, YALI0E34037g, YALI0A02915g, YALI0F24673g, YALI0B01540g, YALI0C12210g, YALI0F01771g, YALI0A17468g, YALI0F08613g, YALI0C11803g, YALI0F13541g, YALI0F25135g